azospira_genomic (mishakula-group/community_sampling): ethylene glycol biosynthesis (engineered)
Organism: an organism or community that the file does not name
4 reactions and 1 gene.
The model file names no subsystems; reactions are grouped by the subsystem or pathway that their identifiers have in BiGG, VMH, KEGG or MetaCyc, so a group may be only a fragment of its pathway.

1. Ethanol:NADP+ oxidoreductase, EC 1.1.1.2
   NADP0 [oryzae_c] + Ethanol0 [oryzae_c] + 0.01 oryzae_ALCD2y_oryzae_c upper bound [fraction_reaction] ⇌ H+0 [oryzae_c] + NADPH0 [oryzae_c] + Acetaldehyde0 [oryzae_c] + 0.01 oryzae_ALCD2y_oryzae_c lower bound [fraction_reaction]
   Genes: oryzae_NC_016616_1_2241610_2242659

2. Glycerol:NADP+ oxidoreductase, EC 1.1.1.2
   NADP0 [oryzae_c] + Glycerol0 [oryzae_c] + 0.01 oryzae_ALCD19y_oryzae_c upper bound [fraction_reaction] ⇌ H+0 [oryzae_c] + NADPH0 [oryzae_c] + D-Glyceraldehyde0 [oryzae_c] + 0.01 oryzae_ALCD19y_oryzae_c lower bound [fraction_reaction]
   Genes: oryzae_NC_016616_1_2241610_2242659

3. indole-3-ethanol:NADP+ oxidoreductase, EC 1.1.1.2
   NADP0 [oryzae_c] + Tryptophol0 [oryzae_c] + 0.01 oryzae_rxn01939_oryzae_c0_oryzae_c upper bound [fraction_reaction] ⇌ H+0 [oryzae_c] + NADPH0 [oryzae_c] + Indoleacetaldehyde0 [oryzae_c] + 0.01 oryzae_rxn01939_oryzae_c0_oryzae_c lower bound [fraction_reaction]
   Genes: oryzae_NC_016616_1_2241610_2242659

4. 6-Hydroxyhexanoate:NADP+ oxidoreductase, EC 1.1.1.2
   NADP0 [oryzae_c] + 6-Hydroxyhexanoate0 [oryzae_c] + 0.01 oryzae_rxn03546_oryzae_c0_oryzae_c upper bound [fraction_reaction] ⇌ H+0 [oryzae_c] + NADPH0 [oryzae_c] + 6-Oxohexanoate0 [oryzae_c] + 0.01 oryzae_rxn03546_oryzae_c0_oryzae_c lower bound [fraction_reaction]
   Genes: oryzae_NC_016616_1_2241610_2242659